One subsystem of Ecoli2011-iJO1366 (ankueken/network_reduction_by_balanced_complexes), a genome-scale metabolic model of Escherichia coli str. K-12 substr. MG1655: 11 reactions and 10 genes.

- Glycolaldehyde + H2O + NAD+ => Glycolate + 2 H+ + NADH in the cytoplasm. Glycolaldehyde dehydrogenase (EC 1.2.1.21), encoded by aldA [b1415].
- 5-Formyltetrahydrofolate + H+ => H2O + 5,10-Methenyltetrahydrofolate in the cytoplasm. Aminomethyltransferase (EC 2.1.2.10), encoded by fau [b2912].
- H2O + 5,10-Methenyltetrahydrofolate => 10-Formyltetrahydrofolate + H+ in the cytoplasm. methenyltetrahydrofolate cyclohydrolase (EC 3.5.4.9), encoded by folD [b0529].
- 10-Formyltetrahydrofolate + H2O => Formate + H+ + 5,6,7,8-Tetrahydrofolate in the cytoplasm. formyltetrahydrofolate deformylase (EC 3.5.1.10), encoded by purU [b1232].
- ATP + Formate + 5,6,7,8-Tetrahydrofolate => 10-Formyltetrahydrofolate + ADP + Phosphate in the cytoplasm. formate-tetrahydrofolate ligase (EC 6.3.4.3), no gene assigned.
- 10-Formyltetrahydrofolate + H+ => H2O + 5,10-Methenyltetrahydrofolate in the cytoplasm. methenyltetrahydrofolate cyclohydrolase (EC 3.5.4.9), encoded by folD [b0529].
- H2O + 5,10-Methenyltetrahydrofolate => 5-Formyltetrahydrofolate + H+ in the cytoplasm. Tetrahydrofolate aminomethyltransferase (EC 2.1.2.10), encoded by glyA [b2551].
- 5,10-Methenyltetrahydrofolate + NADPH => 5,10-Methylenetetrahydrofolate + NADP+ in the cytoplasm. methylenetetrahydrofolate dehydrogenase (NADP) (EC 1.5.1.5), encoded by folD [b0529].
- 5,10-Methylenetetrahydrofolate + NADP+ => 5,10-Methenyltetrahydrofolate + NADPH in the cytoplasm. methylenetetrahydrofolate dehydrogenase (NADP) (EC 1.5.1.5), encoded by folD [b0529].
- 2 H+ + 5,10-Methylenetetrahydrofolate + NADH => 5-Methyltetrahydrofolate + NAD+ in the cytoplasm. 5,10-methylenetetrahydrofolate reductase (NADH) (EC 1.5.1.20), encoded by metF [b3941].
- Glycine + NAD+ + 5,6,7,8-Tetrahydrofolate => CO2 + 5,10-Methylenetetrahydrofolate + NADH + Ammonium in the cytoplasm. Glycine Cleavage System (EC 1.4.4.2, 1.8.1.4, 2.1.2.10), encoded by gcvH [b2904] and gcvP [b2903] and gcvT [b2905] and lpd [b0116].

Genes: fau, purU, aldA, gcvH, gcvP, gcvT, lpd, folD, metF, glyA

Subsystem: Folate Metabolism